Reactions with no subsystem in Homo sapiens (part 16 of 42)
Subsystem of ecHuman-basic (HanhanXioyoge/ECOMAP), a genome-scale metabolic model of Homo sapiens. It holds 8150 reactions and 2328 genes.

2806. Glucuronidation of 3- (3-Hydroxyphenyl)Propionate Hydroxy Derivative (MAR10443)
   UDP-glucuronate + 3-(3-Hydroxy-Phenyl)Propionate Hydroxy Derivative => H+ + UDP + 3-(3-Hydroxy-Phenyl)Propionate Hydroxy Derivative Glucuronide  (cytosol)

2807. UDP-Glucuronosyltransferase 1-10 Precursor, Cytosol (MAR11321)
   bilirubin + UDP-glucuronate => bilirubin-monoglucuronoside + UDP  (cytosol)

2808. UDP-Glucuronosyltransferase 1-10 Precursor, Cytosol (reversible) (MAR11321_REV)
   bilirubin-monoglucuronoside + UDP => bilirubin + UDP-glucuronate  (cytosol)

2809. UDP-Glucuronosyltransferase (UGT) cytosolic (cholic acid) (MAR12167), EC 2.4.1.17
   cholate + UDP-glucuronate => UDP + Cholic acid-24glucuronide, CA-24G  (cytosol)
   Genes: UGT2A1

2810. UDP-Glucuronosyltransferase (UGT) cytosolic (hyodeoxycholic acid) (MAR12254), EC 2.4.1.17
   hyodeoxycholate + UDP-glucuronate => H+ + UDP + Hyodeoxycholic acid-24glucuronide, HDCA-24G  (cytosol)
   Genes: UGT2A3 or UGT2A1 or UGT1A3

2811. UDP-Glucuronosyltransferase (UGT) cytosolic (hyodeoxycholic acid) (MAR12258), EC 2.4.1.17
   hyodeoxycholate + UDP-glucuronate => H+ + UDP + Hyodeoxycholic acid-6glucuronide, HDCA-6G  (cytosol)
   Genes: UGT2A3 or UGT2B4 or UGT2B7 or UGT2A1

2812. UDP-Glucuronosyltransferase (UGT) cytosolic (lithocholic acid) (MAR12272), EC 2.4.1.17
   lithocholate + UDP-glucuronate => UDP + Lithocholic acid-24glucuronide, CDCA-24G  (cytosol)
   Genes: UGT2A3 or UGT2B7 or UGT2A1 or UGT1A3

2813. UDP-Glucuronosyltransferase (UGT) cytosolic (lithocholic acid) (MAR12276), EC 2.4.1.17
   lithocholate + UDP-glucuronate => UDP + Lithocholic acid-3glucuronide, CDCA-3G  (cytosol)
   Genes: UGT2A3 or UGT2B7 or UGT2A1

2814. UDPRIBc (MAR13003)
   H2O + NAD+ + UDP-glucuronate => CO2 + NADH + udp-ribose  (cytosol)

2815. conjugation of oxypurinol to oxypurinol-1-riboside (MAR12802)
   oxypurinol + udp-ribose => H+ + UDP + oxypurinol-1-riboside  (cytosol)

2816. conjugation of oxypurinol to oxypurinol-7-riboside (MAR12803)
   oxypurinol + udp-ribose => H+ + UDP + oxypurinol-7-riboside  (cytosol)

2817. MAR08544, EC 1.11.1.8
   iodine + tyrosine => 3-iodo-L-tyrosine + H+ + iodide  (cytosol)
   Genes: TPO

2818. L-Tyrosine,L-dopa:oxygen oxidoreductase (MAR06874), EC 1.14.18.1
   O2 + tyrosine => H2O + L-dopaquinone  (cytosol)
   Genes: TYR

2819. 1,2-benzenediol:oxygen oxidoreductase (MAR08541), EC 1.14.18.1
   O2 + 2 tyrosine => 2 L-dopa  (cytosol)
   Genes: TYR

2820. alpha-tubulin:L-tyrosine ligase (ADP-forming) (reversible) (MAR09505_REV), EC 6.3.2.25
   ATP + detyrosinated alpha-tubulin + tyrosine => ADP + alpha tubulin + H+ + Pi  (cytosol)
   Genes: TTL or BRPF1

2821. alpha-tubulin:L-tyrosine ligase (ADP-forming) (MAR09505), EC 6.3.2.25
   ADP + alpha tubulin + H+ + Pi => ATP + detyrosinated alpha-tubulin + tyrosine  (cytosol)
   Genes: TTL or BRPF1

2822. Metabolism (Formation/Degradation) of PheTyr (reversible) (MAR11132_REV)
   phenylalanine + tyrosine => H2O + Phenylalanyl-Tyrosine  (cytosol)

2823. Metabolism (Formation/Degradation) of PheTyr (MAR11132)
   H2O + Phenylalanyl-Tyrosine => phenylalanine + tyrosine  (cytosol)

2824. L-phenylalanine:oxygen 2-oxidoreductase (decarboxylating) (MAR07628), EC 1.11.1.7
   O2 + phenylalanine => 2-phenylacetamide + CO2 + H2O  (cytosol)
   Genes: PRDX6 or EPX or PXDN or LPO

2825. 2-phenylacetamide amidohydrolase (MAR07756), EC 3.5.1.4
   2-phenylacetamide + H2O => H+ + NH3 + phenylacetate  (cytosol)
   Genes: FAAH2

2826. Metabolism (Formation/Degradation) of MetTrpPhe (reversible) (MAR11116_REV)
   methionine + phenylalanine + tryptophan => 2 H2O + Methionyl-Tryptophanyl-Phenylalanine  (cytosol)

2827. Metabolism (Formation/Degradation) of MetTrpPhe (MAR11116)
   2 H2O + Methionyl-Tryptophanyl-Phenylalanine => methionine + phenylalanine + tryptophan  (cytosol)

2828. Metabolism (Formation/Degradation) of ThrTyrMet (reversible) (MAR11168_REV)
   methionine + threonine + tyrosine => 2 H2O + Threonyl-Tyrosyl-Methionine  (cytosol)

2829. Metabolism (Formation/Degradation) of ThrTyrMet (MAR11168)
   2 H2O + Threonyl-Tyrosyl-Methionine => methionine + threonine + tyrosine  (cytosol)

2830. Metabolism (Formation/Degradation) of TrpMetVal (reversible) (MAR11186_REV)
   methionine + tryptophan + valine => 2 H2O + Tryptophanyl-Methionyl-Valine  (cytosol)

2831. Metabolism (Formation/Degradation) of TrpMetVal (MAR11186)
   2 H2O + Tryptophanyl-Methionyl-Valine => methionine + tryptophan + valine  (cytosol)

2832. Metabolism (Formation/Degradation) of TyrValMet (reversible) (MAR11211_REV)
   methionine + tyrosine + valine => 2 H2O + Tyrosyl-Valyl-Methionine  (cytosol)

2833. Metabolism (Formation/Degradation) of TyrValMet (MAR11211)
   2 H2O + Tyrosyl-Valyl-Methionine => methionine + tyrosine + valine  (cytosol)

2834. Metabolism (Formation/Degradation) of TrpSerTyr (reversible) (MAR11191_REV)
   serine + tryptophan + tyrosine => 2 H2O + Tryptophanyl-Seryl-Tyrosine  (cytosol)

2835. Metabolism (Formation/Degradation) of TrpSerTyr (MAR11191)
   2 H2O + Tryptophanyl-Seryl-Tyrosine => serine + tryptophan + tyrosine  (cytosol)

2836. L-serine ammonia-lyase (MAR03883), EC 4.3.1.17, 4.3.1.19
   serine => H+ + NH3 + pyruvate  (cytosol)
   Genes: SDS or SDSL or SRR

2837. L-serine hydro-lyase (MAR04200), EC 4.3.1.17, 4.3.1.19
   serine => dehydroalanine + H2O  (cytosol)
   Genes: SDS or SDSL or SRR

2838. L-Serine:tRNA(Ser) ligase (AMP-forming) (MAR05147), EC 6.1.1.11
   ATP + serine + tRNA(ser) => AMP + L-seryl-tRNA(ser) + PPi  (cytosol)
   Genes: SARS1

2839. MAR05169
   855 ATP + 21 glycyl-tRNA(gly) + 856 H2O + 21 L-alanyl-tRNA(ala) + 20 L-arginyl-tRNA(arg) + 11 L-asparaginyl-tRNA(asn) + 10 L-aspartyl-tRNA(asp) + 5 L-cysteinyl-tRNA(cys) + 17 L-glutaminyl-tRNA(gln) + 22 L-glutamyl-tRNA(glu) + 6 L-histidyl-tRNA(his) + 10 L-isoleucyl-tRNA(ile) + 31 L-leucyl-tRNA(leu) + 19 L-lysyl-tRNA(lys) + 12 L-methionyl-tRNA(met) + 6 L-phenylalanyl-tRNA(phe) + 12 L-prolyl-tRNA(pro) + 20 L-seryl-tRNA(ser) + 12 L-threonyl-tRNA(thr) + 5 L-tryptophanyl-tRNA(trp) + 4 L-tyrosyl-tRNA(tyr) + 21 L-valyl-tRNA(val) => 855 ADP + 1147 H+ + 855 Pi + STAR + 21 tRNA(ala) + 20 tRNA(arg) + 11 tRNA(asn) + 10 tRNA(asp) + 5 tRNA(cys) + 17 tRNA(gln) + 22 tRNA(glu) + 21 tRNA(gly) + 6 tRNA(his) + 10 tRNA(ile) + 31 tRNA(leu) + 19 tRNA(lys) + 12 tRNA(met) + 6 tRNA(phe) + 12 tRNA(pro) + 20 tRNA(ser) + 12 tRNA(thr) + 5 tRNA(trp) + 4 tRNA(tyr) + 21 tRNA(val)  (cytosol)

2840. L-Valine:tRNAVal ligase (AMP-forming) (MAR05150), EC 6.1.1.9
   ATP + tRNA(val) + valine => AMP + L-valyl-tRNA(val) + PPi  (cytosol)
   Genes: VARS1

2841. MAR05170
   579 ATP + 13 glycyl-tRNA(gly) + 580 H2O + 10 L-alanyl-tRNA(ala) + 4 L-arginyl-tRNA(arg) + 3 L-asparaginyl-tRNA(asn) + 9 L-aspartyl-tRNA(asp) + 8 L-cysteinyl-tRNA(cys) + 4 L-glutaminyl-tRNA(gln) + 11 L-glutamyl-tRNA(glu) + 3 L-histidyl-tRNA(his) + 12 L-isoleucyl-tRNA(ile) + 28 L-leucyl-tRNA(leu) + 11 L-lysyl-tRNA(lys) + 4 L-methionyl-tRNA(met) + 5 L-phenylalanyl-tRNA(phe) + 19 L-prolyl-tRNA(pro) + 20 L-seryl-tRNA(ser) + 10 L-threonyl-tRNA(thr) + 3 L-tryptophanyl-tRNA(trp) + 4 L-tyrosyl-tRNA(tyr) + 12 L-valyl-tRNA(val) => 579 ADP + GM2A + 767 H+ + 579 Pi + 10 tRNA(ala) + 4 tRNA(arg) + 3 tRNA(asn) + 9 tRNA(asp) + 8 tRNA(cys) + 4 tRNA(gln) + 11 tRNA(glu) + 13 tRNA(gly) + 3 tRNA(his) + 12 tRNA(ile) + 28 tRNA(leu) + 11 tRNA(lys) + 4 tRNA(met) + 5 tRNA(phe) + 19 tRNA(pro) + 20 tRNA(ser) + 10 tRNA(thr) + 3 tRNA(trp) + 4 tRNA(tyr) + 12 tRNA(val)  (cytosol)

2842. MAR05171
   975 ATP + 28 glycyl-tRNA(gly) + 976 H2O + 38 L-alanyl-tRNA(ala) + 23 L-arginyl-tRNA(arg) + 5 L-asparaginyl-tRNA(asn) + 14 L-aspartyl-tRNA(asp) + 6 L-cysteinyl-tRNA(cys) + 7 L-glutaminyl-tRNA(gln) + 15 L-glutamyl-tRNA(glu) + 10 L-histidyl-tRNA(his) + 6 L-isoleucyl-tRNA(ile) + 37 L-leucyl-tRNA(leu) + 14 L-lysyl-tRNA(lys) + 14 L-methionyl-tRNA(met) + 10 L-phenylalanyl-tRNA(phe) + 26 L-prolyl-tRNA(pro) + 25 L-seryl-tRNA(ser) + 10 L-threonyl-tRNA(thr) + 3 L-tryptophanyl-tRNA(trp) + 14 L-tyrosyl-tRNA(tyr) + 20 L-valyl-tRNA(val) => 975 ADP + apocytochrome-C + 1308 H+ + 975 Pi + 38 tRNA(ala) + 23 tRNA(arg) + 5 tRNA(asn) + 14 tRNA(asp) + 6 tRNA(cys) + 7 tRNA(gln) + 15 tRNA(glu) + 28 tRNA(gly) + 10 tRNA(his) + 6 tRNA(ile) + 37 tRNA(leu) + 14 tRNA(lys) + 14 tRNA(met) + 10 tRNA(phe) + 26 tRNA(pro) + 25 tRNA(ser) + 10 tRNA(thr) + 3 tRNA(trp) + 14 tRNA(tyr) + 20 tRNA(val)  (cytosol)

2843. MAR05172
   1050 ATP + 18 glycyl-tRNA(gly) + 1051 H2O + 22 L-alanyl-tRNA(ala) + 12 L-arginyl-tRNA(arg) + 12 L-asparaginyl-tRNA(asn) + 26 L-aspartyl-tRNA(asp) + 6 L-cysteinyl-tRNA(cys) + 14 L-glutaminyl-tRNA(gln) + 15 L-glutamyl-tRNA(glu) + 9 L-histidyl-tRNA(his) + 12 L-isoleucyl-tRNA(ile) + 39 L-leucyl-tRNA(leu) + 18 L-lysyl-tRNA(lys) + 8 L-methionyl-tRNA(met) + 20 L-phenylalanyl-tRNA(phe) + 15 L-prolyl-tRNA(pro) + 31 L-seryl-tRNA(ser) + 25 L-threonyl-tRNA(thr) + 7 L-tryptophanyl-tRNA(trp) + 13 L-tyrosyl-tRNA(tyr) + 28 L-valyl-tRNA(val) => 1050 ADP + glycogenin + 1389 H+ + 1050 Pi + 22 tRNA(ala) + 12 tRNA(arg) + 12 tRNA(asn) + 26 tRNA(asp) + 6 tRNA(cys) + 14 tRNA(gln) + 15 tRNA(glu) + 18 tRNA(gly) + 9 tRNA(his) + 12 tRNA(ile) + 39 tRNA(leu) + 18 tRNA(lys) + 8 tRNA(met) + 20 tRNA(phe) + 15 tRNA(pro) + 31 tRNA(ser) + 25 tRNA(thr) + 7 tRNA(trp) + 13 tRNA(tyr) + 28 tRNA(val)  (cytosol)

2844. MAR05288, EC 4.2.1.134
   349 ATP + glycogenin + 698 H2O => 349 ADP + 22 alanine + 12 arginine + 12 asparagine + 26 aspartate + 6 cysteine + 15 glutamate + 14 glutamine + 18 glycine + 360 H+ + 9 histidine + 12 isoleucine + 39 leucine + 18 lysine + 8 methionine + 20 phenylalanine + 349 Pi + 15 proline + 31 serine + 25 threonine + 7 tryptophan + 13 tyrosine + 28 valine  (cytosol)
   Genes: HACD1 or HACD2

2845. Metabolism (Formation/Degradation) of PhePhe (reversible) (MAR11125_REV)
   2 phenylalanine => H2O + Phenylalanyl-Phenylalanine  (cytosol)

2846. Metabolism (Formation/Degradation) of PhePhe (MAR11125)
   H2O + Phenylalanyl-Phenylalanine => 2 phenylalanine  (cytosol)

2847. Metabolism (Formation/Degradation) of PhePheThr (reversible) (MAR11127_REV)
   2 phenylalanine + threonine => 2 H2O + Phenylalanyl-Phenylalaninyl-Threonine  (cytosol)

2848. Metabolism (Formation/Degradation) of PhePheThr (MAR11127)
   2 H2O + Phenylalanyl-Phenylalaninyl-Threonine => 2 phenylalanine + threonine  (cytosol)

2849. Metabolism (Formation/Degradation) of PheSerTrp (reversible) (MAR11129_REV)
   phenylalanine + serine + tryptophan => 2 H2O + Phenylalanyl-Seryl-Tryptophan  (cytosol)

2850. Metabolism (Formation/Degradation) of PheSerTrp (MAR11129)
   2 H2O + Phenylalanyl-Seryl-Tryptophan => phenylalanine + serine + tryptophan  (cytosol)

2851. Metabolism (Formation/Degradation) of ProPhe (reversible) (MAR11145_REV)
   phenylalanine + proline => H2O + Prolyl-Phenylalanine  (cytosol)

2852. Metabolism (Formation/Degradation) of ProPhe (MAR11145)
   H2O + Prolyl-Phenylalanine => phenylalanine + proline  (cytosol)

2853. Metabolism (Formation/Degradation) of TrpPhe (reversible) (MAR11187_REV)
   phenylalanine + tryptophan => H2O + Tryptophanyl-Phenylalanine  (cytosol)

2854. Metabolism (Formation/Degradation) of TrpPhe (MAR11187)
   H2O + Tryptophanyl-Phenylalanine => phenylalanine + tryptophan  (cytosol)

2855. Metabolism (Formation/Degradation) of TyrPheTyr (reversible) (MAR11207_REV)
   phenylalanine + 2 tyrosine => 2 H2O + Tyrosyl-Phenylalanyl-Tyrosine  (cytosol)

2856. Metabolism (Formation/Degradation) of TyrPheTyr (MAR11207)
   2 H2O + Tyrosyl-Phenylalanyl-Tyrosine => phenylalanine + 2 tyrosine  (cytosol)

2857. Metabolism (Formation/Degradation) of TyrTrpPhe (reversible) (MAR11209_REV)
   phenylalanine + tryptophan + tyrosine => 2 H2O + Tyrosyl-Tryptophanyl-Phenylalanine  (cytosol)

2858. Metabolism (Formation/Degradation) of TyrTrpPhe (MAR11209)
   2 H2O + Tyrosyl-Tryptophanyl-Phenylalanine => phenylalanine + tryptophan + tyrosine  (cytosol)

2859. Metabolism (Formation/Degradation) of ValTrpPhe (reversible) (MAR11219_REV)
   phenylalanine + tryptophan + valine => 2 H2O + Valyl-Tryptophanyl-Phenylalanine  (cytosol)

2860. Metabolism (Formation/Degradation) of ValTrpPhe (MAR11219)
   2 H2O + Valyl-Tryptophanyl-Phenylalanine => phenylalanine + tryptophan + valine  (cytosol)

2861. Metabolism (Formation/Degradation) of ProTrpThr (reversible) (MAR11149_REV)
   proline + threonine + tryptophan => 2 H2O + Prolyl-Tryptophanyl-Threonine  (cytosol)

2862. Metabolism (Formation/Degradation) of ProTrpThr (MAR11149)
   2 H2O + Prolyl-Tryptophanyl-Threonine => proline + threonine + tryptophan  (cytosol)

2863. L-proline:(acceptor) oxidoreductase (MAR08610), EC 1.5.99.8
   FAD + proline => 1-pyrroline-5-carboxylate + FADH2 + H+  (cytosol)
   Genes: PRODH2

2864. MAR03819, EC 1.5.1.12
   1-pyrroline-5-carboxylate + H+ + H2O => L-glutamate 5-semialdehyde  (cytosol)
   Genes: ALDH4A1

2865. (reversible) (MAR03819_REV), EC 1.5.1.12
   L-glutamate 5-semialdehyde => 1-pyrroline-5-carboxylate + H+ + H2O  (cytosol)
   Genes: ALDH4A1

2866. L-Proline:NADP+ 5-oxidoreductase (MAR03833), EC 1.5.1.2
   1-pyrroline-5-carboxylate + 2 H+ + NADPH => NADP+ + proline  (cytosol)
   Genes: PYCR3 or PYCR2

2867. Metabolism (Formation/Degradation) of ProProPro (reversible) (MAR11147_REV)
   3 proline => 2 H2O + Prolyl-Prolyl-Proline  (cytosol)

2868. Metabolism (Formation/Degradation) of ProProPro (MAR11147)
   2 H2O + Prolyl-Prolyl-Proline => 3 proline  (cytosol)

2869. Metabolism (Formation/Degradation) of TrpProVal (reversible) (MAR11190_REV)
   proline + tryptophan + valine => 2 H2O + Tryptophanyl-Prolyl-Valine  (cytosol)

2870. Metabolism (Formation/Degradation) of TrpProVal (MAR11190)
   2 H2O + Tryptophanyl-Prolyl-Valine => proline + tryptophan + valine  (cytosol)

2871. Metabolism (Formation/Degradation) of ValProTrp (reversible) (MAR11217_REV)
   proline + tryptophan + valine => 2 H2O + Valyl-Prolyl-Tryptophan  (cytosol)

2872. Metabolism (Formation/Degradation) of ValProTrp (MAR11217)
   2 H2O + Valyl-Prolyl-Tryptophan => proline + tryptophan + valine  (cytosol)

2873. Metabolism (Formation/Degradation) of TrpProGly (MAR11188)
   tryptophan + L-Prolinylglycine => H+ + H2O + Tryptophanyl-Prolyl-Glycine  (cytosol)

2874. Metabolism (Formation/Degradation) of TrpProGly (reversible) (MAR11188_REV)
   H+ + H2O + Tryptophanyl-Prolyl-Glycine => tryptophan + L-Prolinylglycine  (cytosol)

2875. Metabolism (Formation/Degradation) of TrpThrTyr (reversible) (MAR11194_REV)
   threonine + tryptophan + tyrosine => 2 H2O + Tryptophanyl-Threonyl-Tyrosine  (cytosol)

2876. Metabolism (Formation/Degradation) of TrpThrTyr (MAR11194)
   2 H2O + Tryptophanyl-Threonyl-Tyrosine => threonine + tryptophan + tyrosine  (cytosol)

2877. Metabolism (Formation/Degradation) of TyrThr (reversible) (MAR11208_REV)
   threonine + tyrosine => H2O + Tyrosyl-Threonine  (cytosol)

2878. Metabolism (Formation/Degradation) of TyrThr (MAR11208)
   H2O + Tyrosyl-Threonine => threonine + tyrosine  (cytosol)

2879. Metabolism (Formation/Degradation) of TrpTyrTyr (reversible) (MAR11196_REV)
   tryptophan + 2 tyrosine => 2 H2O + Tryptophanyl-Tyrosyl-Tyrosine  (cytosol)

2880. Metabolism (Formation/Degradation) of TrpTyrTyr (MAR11196)
   2 H2O + Tryptophanyl-Tyrosyl-Tyrosine => tryptophan + 2 tyrosine  (cytosol)

2881. Metabolism (Formation/Degradation) of ValTrpVal (reversible) (MAR11220_REV)
   tryptophan + 2 valine => 2 H2O + Valyl-Tryptophanyl-Valine  (cytosol)

2882. Metabolism (Formation/Degradation) of ValTrpVal (MAR11220)
   2 H2O + Valyl-Tryptophanyl-Valine => tryptophan + 2 valine  (cytosol)

2883. Metabolism (Formation/Degradation) of ValVal (reversible) (MAR11221_REV)
   2 valine => H2O + Valyl-Valine  (cytosol)

2884. Metabolism (Formation/Degradation) of ValVal (MAR11221)
   H2O + Valyl-Valine => 2 valine  (cytosol)

2885. Metabolism (Formation/Degradation) of TyrTyr (reversible) (MAR11210_REV)
   2 tyrosine => H2O + Tyrosyl-Tyrosine  (cytosol)

2886. Metabolism (Formation/Degradation) of TyrTyr (MAR11210)
   H2O + Tyrosyl-Tyrosine => 2 tyrosine  (cytosol)

2887. L-Proline:NAD+ 5-oxidoreductase (MAR03835), EC 1.5.1.2
   1-pyrroline-5-carboxylate + 2 H+ + NADH => NAD+ + proline  (cytosol)
   Genes: PYCR3 or PYCR2

2888. UDP-alpha-D-glucose:glycogenin alpha-D-glucosyltransferase (MAR05395), EC 2.4.1.186
   glycogenin + 8 UDP-glucose => glycogenin G8 + 8 H+ + 8 UDP  (cytosol)
   Genes: GYG2 or GYG1

2889. MAR05396, EC 2.4.1.11
   glycogenin G8 + 3 UDP-glucose => glycogenin G11 + 3 H+ + 3 UDP  (cytosol)
   Genes: GYG2 or GYS1 or GYS2 or GYG1

2890. MAR05397, EC 2.4.1.18
   glycogenin G11 => glycogenin  (cytosol)
   Genes: GBE1

2891. MAR05398, EC 2.4.1.1
   glycogenin + 3 Pi => 3 glucose-1-phosphate + glycogenin  (cytosol)
   Genes: PYGM or PYGL or PYGB

2892. dTTP:alpha-D-glucose-1-phosphate thymidylyltransferase (MAR07696)
   dTTP + glucose-1-phosphate + H+ => dTDP-glucose + PPi  (cytosol)

2893. dTDPglucose 4,6-hydro-lyase (MAR07697), EC 4.2.1.46
   dTDP-glucose => 4,6-dideoxy-4-oxo-dTDP-D-glucose + H2O  (cytosol)
   Genes: TGDS

2894. dTDP-4-dehydro-6-deoxy-alpha-D-glucose 3,5-epimerase (MAR08674)
   4,6-dideoxy-4-oxo-dTDP-D-glucose => dTDP-4-dehydro-6-deoxy-L-mannose  (cytosol)

2895. dTDP-beta-L-rhamnose:NADP+ 4-oxidoreductase (MAR08675)
   dTDP-4-dehydro-6-deoxy-L-mannose + H+ + NADPH => dTDP-6-deoxy-L-mannose + NADP+  (cytosol)

2896. dTDPglucose 4-epimerase (reversible) (MAR07698_REV), EC 5.1.3.2
   dTDP-glucose => dTDP-galactose  (cytosol)
   Genes: GALE

2897. dTDPglucose 4-epimerase (MAR07698), EC 5.1.3.2
   dTDP-galactose => dTDP-glucose  (cytosol)
   Genes: GALE

2898. Glycogen Debranching Enzyme (MAR01380), EC 3.2.1.33
   glycogenin + H2O => glucose + glycogenin G7  (cytosol)
   Genes: AGL

2899. Aldehyde Reductase (reversible) (MAR02779_REV), EC 1.1.1.21
   glucose + H+ + NADH => D-glucitol + NAD+  (cytosol)

2900. Aldehyde Reductase (MAR02779), EC 1.1.1.21
   D-glucitol + NAD+ => glucose + H+ + NADH  (cytosol)

2901. D-Glucitol:NADP+ 1-oxidoreductase (reversible) (MAR04316_REV), EC 1.1.1.21
   glucose + H+ + NADPH => D-glucitol + NADP+  (cytosol)
   Genes: AKR1B1 or AKR1B10

2902. D-Glucitol:NAD+ 2-oxidoreductase (MAR04315), EC 1.1.1.14
   D-glucitol + NAD+ => fructose + H+ + NADH  (cytosol)
   Genes: SORD

2903. ATP:D-fructose 1-phosphotransferase (MAR04310), EC 2.7.1.3
   ATP + fructose => ADP + fructose-1-phosphate + H+  (cytosol)
   Genes: KHK

2904. D-Glucitol:NAD+ 2-oxidoreductase (reversible) (MAR04315_REV), EC 1.1.1.14
   fructose + H+ + NADH => D-glucitol + NAD+  (cytosol)
   Genes: SORD

2905. D-Glucitol:NADP+ 1-oxidoreductase (MAR04316), EC 1.1.1.21
   D-glucitol + NADP+ => glucose + H+ + NADPH  (cytosol)
   Genes: AKR1B1 or AKR1B10

2906. ATP:D-glucose 6-phosphotransferase (MAR04394), EC 2.7.1.1, 2.7.1.2, 2.7.1.147
   ATP + glucose => ADP + glucose-6-phosphate + H+  (cytosol)
   Genes: GCK or HKDC1 or HK1 or HK2 or HK3

2907. Glucose 6-Phosphate Dehydrogenase (MAR08971), EC 1.1.1.49
   glucose-6-phosphate + NADP+ => glucono-1,5-lactone-6-phosphate + H+ + NADPH  (cytosol)
   Genes: G6PD

2908. 6-Phospho-D-glucono-1,5-lactone lactonohydrolase (MAR04625), EC 3.1.1.31
   glucono-1,5-lactone-6-phosphate + H2O => 6-phospho-D-gluconate + H+  (cytosol)
   Genes: PGLS

2909. Phosphogluconate dehydrogenase (MAR04474), EC 1.1.1.44
   6-phospho-D-gluconate + NADP+ => CO2 + NADPH + ribulose-5-phosphate  (cytosol)
   Genes: PGD

2910. D-Ribulose-5-phosphate 3-epimerase (reversible) (MAR04477_REV), EC 5.1.3.1
   ribulose-5-phosphate => D-xylulose-5-phosphate  (cytosol)
   Genes: RPE or RPEL1

2911. ATP:D-gluconate 6-phosphotransferase (MAR04476), EC 2.3.1.57
   6-phospho-D-gluconate + ADP + H+ => ATP + D-gluconic acid  (cytosol)
   Genes: IDNK

2912. ATP:D-gluconate 6-phosphotransferase (reversible) (MAR04476_REV), EC 2.3.1.57
   ATP + D-gluconic acid => 6-phospho-D-gluconate + ADP + H+  (cytosol)
   Genes: IDNK

2913. D-glucose 1-epimerase (reversible) (MAR07745_REV), EC 5.1.3.3
   glucose => beta-D-glucose  (cytosol)
   Genes: GALM

2914. D-glucose 1-epimerase (MAR07745), EC 5.1.3.3
   beta-D-glucose => glucose  (cytosol)
   Genes: GALM

2915. ADP:D-glucose 6-phosphotransferase (MAR07747), EC 2.7.1.147
   ADP + glucose => AMP + glucose-6-phosphate + H+  (cytosol)
   Genes: ADPGK

2916. MAR04317, EC 2.7.1.-
   ATP + D-glucitol => ADP + H+ + sorbitol-3-phosphate  (cytosol)
   Genes: FAM20B or FN3KRP or NOL9 or FN3K or FGGY

2917. MAR04318, EC 2.7.1.-
   ATP + fructose => ADP + fructose-3-phosphate + H+  (cytosol)
   Genes: FAM20B or FN3KRP or NOL9 or FN3K or FGGY

2918. ATP:D-fructose 6-phosphotransferase (MAR04319), EC 2.7.1.1
   ATP + fructose => ADP + fructose-6-phosphate + H+  (cytosol)
   Genes: HKDC1 or HK1 or HK2 or HK3

2919. ITP:D-fructose 6-phosphotransferase (MAR04488), EC 2.7.1.1
   fructose + ITP => fructose-6-phosphate + H+ + IDP  (cytosol)
   Genes: HKDC1 or HK1 or HK2 or HK3

2920. MAR05401, EC 2.4.1.1
   glycogenin G7 + 7 Pi => 7 glucose-1-phosphate + glycogenin  (cytosol)
   Genes: PYGM or PYGL or PYGB

2921. MAR05399, EC 2.4.1.25
   glycogenin (MAM01991c) => glycogenin (MAM01994c)  (cytosol)
   Genes: AGL

2922. MAR05400, EC 3.2.1.33
   glycogenin + H2O => glucose + glycogenin G7  (cytosol)
   Genes: AGL

2923. MAR05174
   1425 ATP + 32 glycyl-tRNA(gly) + 1426 H2O + 34 L-alanyl-tRNA(ala) + 22 L-arginyl-tRNA(arg) + 20 L-asparaginyl-tRNA(asn) + 22 L-aspartyl-tRNA(asp) + 10 L-cysteinyl-tRNA(cys) + 13 L-glutaminyl-tRNA(gln) + 31 L-glutamyl-tRNA(glu) + 16 L-histidyl-tRNA(his) + 25 L-isoleucyl-tRNA(ile) + 38 L-leucyl-tRNA(leu) + 35 L-lysyl-tRNA(lys) + 7 L-methionyl-tRNA(met) + 21 L-phenylalanyl-tRNA(phe) + 20 L-prolyl-tRNA(pro) + 43 L-seryl-tRNA(ser) + 25 L-threonyl-tRNA(thr) + 9 L-tryptophanyl-tRNA(trp) + 17 L-tyrosyl-tRNA(tyr) + 35 L-valyl-tRNA(val) => 1425 ADP + 1904 H+ + LPL + 1425 Pi + 34 tRNA(ala) + 22 tRNA(arg) + 20 tRNA(asn) + 22 tRNA(asp) + 10 tRNA(cys) + 13 tRNA(gln) + 31 tRNA(glu) + 32 tRNA(gly) + 16 tRNA(his) + 25 tRNA(ile) + 38 tRNA(leu) + 35 tRNA(lys) + 7 tRNA(met) + 21 tRNA(phe) + 20 tRNA(pro) + 43 tRNA(ser) + 25 tRNA(thr) + 9 tRNA(trp) + 17 tRNA(tyr) + 35 tRNA(val)  (cytosol)

2924. Protein pool for biomass reaction (MAR10062)
   0.0721 glycyl-tRNA(gly) + 0.0801 L-alanyl-tRNA(ala) + 0.0512 L-arginyl-tRNA(arg) + 0.0375 L-asparaginyl-tRNA(asn) + 0.0556 L-aspartyl-tRNA(asp) + 0.0183 L-cysteinyl-tRNA(cys) + 0.0428 L-glutaminyl-tRNA(gln) + 0.0783 L-glutamyl-tRNA(glu) + 0.0228 L-histidyl-tRNA(his) + 0.0442 L-isoleucyl-tRNA(ile) + 0.0911 L-leucyl-tRNA(leu) + 0.0719 L-lysyl-tRNA(lys) + 0.0222 L-methionyl-tRNA(met) + 0.0368 L-phenylalanyl-tRNA(phe) + 0.051 L-prolyl-tRNA(pro) + 0.0661 L-seryl-tRNA(ser) + 0.0535 L-threonyl-tRNA(thr) + 0.0098 L-tryptophanyl-tRNA(trp) + 0.0281 L-tyrosyl-tRNA(tyr) + 0.0667 L-valyl-tRNA(val) => 0.0801 tRNA(ala) + 0.0512 tRNA(arg) + 0.0375 tRNA(asn) + 0.0556 tRNA(asp) + 0.0183 tRNA(cys) + 0.0428 tRNA(gln) + 0.0783 tRNA(glu) + 0.0721 tRNA(gly) + 0.0228 tRNA(his) + 0.0442 tRNA(ile) + 0.0911 tRNA(leu) + 0.0719 tRNA(lys) + 0.0222 tRNA(met) + 0.0368 tRNA(phe) + 0.051 tRNA(pro) + 0.0661 tRNA(ser) + 0.0535 tRNA(thr) + 0.0098 tRNA(trp) + 0.0281 tRNA(tyr) + 0.0667 tRNA(val) + protein pool biomass  (cytosol)

2925. octanoyl-[acp]:protein N6-octanoyltransferase (MAR06402), EC 2.3.1.181
   apoA1 + octanoyl-[ACP] => [ACP] + [protein]-N6-(octanoyl)lysine  (cytosol)
   Genes: LIPT2

2926. [protein]-N6-(octanoyl)-L-lysine:an [Fe-S] cluster scaffold protein carrying a [4Fe-4S]2+ cluster sulfurtransferase (MAR06403), EC 2.8.1.8
   [protein]-N6-(octanoyl)lysine + 5 H+ + 7 NADPH + 2 PAPS + 2 SAM => [protein]-N6-(lipoyl)lysine + 2 5-deoxyadenosine + 6 H2O + 2 methionine + 7 NADP+ + 2 PAP  (cytosol)
   Genes: LIAS

2927. protein N6-(dihydrolipoyl)lysine:NAD+ oxidoreductase (MAR06404), EC 1.8.1.4
   [protein]-N6-(lipoyl)lysine + H+ + NADH => [protein]-N6-(dihydrolipoyl)lysine + NAD+  (cytosol)
   Genes: DLD

2928. protein N6-(dihydrolipoyl)lysine:NAD+ oxidoreductase (reversible) (MAR06404_REV), EC 1.8.1.4
   [protein]-N6-(dihydrolipoyl)lysine + NAD+ => [protein]-N6-(lipoyl)lysine + H+ + NADH  (cytosol)
   Genes: DLD

2929. Hydrolysis of Glycylphenylalanine (MAR11413)
   H2O + Glycyl-Phenylalanine => glycine + phenylalanine  (cytosol)

2930. Hydrolysis of Glycylleucine (MAR11411)
   H2O + Glycylleucine => glycine + leucine  (cytosol)
   Genes: DPEP1 or CNDP2

2931. 5-hydroxy-L-tryptophan:oxygen 2,3-dioxygenase (indole-decyclizing) (MAR06716), EC 1.13.11.52
   5-hydroxy-L-tryptophan + O2 => 5-hydroxy-N-formylkynurenine  (cytosol)
   Genes: IDO1 or IDO2

2932. Aryl-formylamine amidohydrolase (MAR06717), EC 3.5.1.9
   5-hydroxy-N-formylkynurenine + H2O => 5-hydroxykynurenine + formate + H+  (cytosol)
   Genes: AFMID

2933. 5-Hydroxykynurenamine decarboxy-lyase (MAR06718), EC 4.1.1.28
   5-hydroxykynurenine + H+ => 5-hydroxykynurenamine + CO2  (cytosol)
   Genes: DDC

2934. 5-Hydroxykynurenamine:oxygen oxidoreductase(deaminating)(flavin-containing) (MAR06719), EC 1.4.3.4
   5-hydroxykynurenamine + O2 => 4,6-dihydroxyquinoline + H+ + H2O2 + NH3  (cytosol)
   Genes: MAOB or MAOA

2935. Fatty-Acyl Coenzyme A Synthase (N-C18:0CoA) (MAR01032), EC 2.3.1.86
   3 H+ + malonyl-CoA + 2 NADPH + palmitoyl-CoA => CO2 + CoA + H2O + 2 NADP+ + stearoyl-CoA  (cytosol)

2936. Stearoyl Coenzyme A Desaturase (N-C18:0CoA -> N-C18:1CoA) (MAR00148), EC 1.14.19.1
   H+ + NADH + O2 + stearoyl-CoA => (2E)-octadecenoyl-CoA + 2 H2O + NAD+  (cytosol)
   Genes: SCD

2937. Stearoyl-CoA hydrolase (MAR00250), EC 3.1.2.2
   H2O + stearoyl-CoA => CoA + H+ + stearate  (cytosol)
   Genes: ACOT1 or ACOT7 or BAAT or ACOT13 or THEM4

2938. Steroyl Coenzyme A, Hydrogen-Donor:Oxygen Oxidoreductase Polyunsaturated Fatty Acid Biosynthesis (MAR02128), EC 1.14.19.1
   2 ferrocytochrome B5 + 2 H+ + O2 + stearoyl-CoA => 2 ferricytochrome B5 + 2 H2O + oleoyl-CoA  (cytosol)
   Genes: SCD or SCD5

2939. NADH:ferricytochrome-b5 oxidoreductase (MAR03992), EC 1.6.2.2
   2 ferricytochrome B5 + NADH => 2 ferrocytochrome B5 + H+ + NAD+  (cytosol)
   Genes: CYB5R4 or CYB5R3 or CYB5R1 or CYB5R2 or CYB5R5

2940. Steroyl Coenzyme A, Hydrogen-Donor:Oxygen Oxidoreductase Polyunsaturated Fatty Acid Biosynthesis (MAR02126), EC 1.14.19.1
   2 ferrocytochrome B5 + 2 H+ + O2 + palmitoyl-CoA => 2 ferricytochrome B5 + 2 H2O + palmitoleoyl-CoA  (cytosol)
   Genes: SCD or SCD5

2941. MAR03618, EC 2.3.1.16
   H+ + malonyl-CoA + palmitoleoyl-CoA => CO2 + CoA + 3-Oxo-Cis-9-Octadecenoyl Coenzyme A  (cytosol)
   Genes: ELOVL5 or ELOVL4 or ELOVL6 or ELOVL2

2942. MAR03620, EC 2.3.1.16
   H+ + NADPH + 3-Oxo-Cis-9-Octadecenoyl Coenzyme A => NADP+ + 3(S)-Hydroxy-Cis-9-Octadecenoyl Coenzyme A  (cytosol)

2943. (reversible) (MAR03620_REV), EC 2.3.1.16
   NADP+ + 3(S)-Hydroxy-Cis-9-Octadecenoyl Coenzyme A => H+ + NADPH + 3-Oxo-Cis-9-Octadecenoyl Coenzyme A  (cytosol)

2944. MAR03623, EC 4.2.1.17
   3(S)-Hydroxy-Cis-9-Octadecenoyl Coenzyme A => H2O + Trans,Cis-2,9-Octadecadienoyl Coenzyme A  (cytosol)

2945. (reversible) (MAR03623_REV), EC 4.2.1.17
   H2O + Trans,Cis-2,9-Octadecadienoyl Coenzyme A => 3(S)-Hydroxy-Cis-9-Octadecenoyl Coenzyme A  (cytosol)

2946. MAR03745, EC 5.1.99.4
   H+ + NADPH + Trans,Cis-2,9-Octadecadienoyl Coenzyme A => NADP+ + oleoyl-CoA  (cytosol)

2947. Oleoyl-CoA hydrolase (MAR00264), EC 3.1.2.2
   H2O + oleoyl-CoA => CoA + H+ + oleate  (cytosol)
   Genes: ACOT1 or ACOT7 or BAAT or ACOT13 or THEM4

2948. MAR00263, EC 6.2.1.3
   ATP + CoA + oleate => AMP + oleoyl-CoA + PPi  (cytosol)
   Genes: ACSL4 or ACSBG1 or ACSL3 or ACSBG2 or SLC27A2 or ACSL1 or ACSL6 or ACSL5

2949. MAR02305, EC 2.3.1.199
   H+ + malonyl-CoA + oleoyl-CoA => 3-oxo-11-cis-eicosenoyl-CoA + CO2 + CoA  (cytosol)
   Genes: ELOVL5 or ELOVL1 or ELOVL4 or ELOVL3 or ELOVL7 or ELOVL6 or ELOVL2

2950. MAR02307, EC 1.1.1.330
   3-oxo-11-cis-eicosenoyl-CoA + H+ + NADPH => 3(S)-hydroxy-11-cis-eicosenoyl-CoA + NADP+  (cytosol)
   Genes: HSD17B12

2951. MAR02309, EC 4.2.1.134
   3(S)-hydroxy-11-cis-eicosenoyl-CoA => H2O + trans,cis-2,11-eicosadienoyl-CoA  (cytosol)
   Genes: HACD3 or HIGD2A or HACD1 or HACD4 or HACD2

2952. MAR02311, EC 1.3.1.93
   H+ + NADPH + trans,cis-2,11-eicosadienoyl-CoA => (11Z)-eicosenoyl-CoA + NADP+  (cytosol)
   Genes: TECR or TECRL

2953. MAR02359, EC 1.14.19.-
   H+ + NADPH + O2 + oleoyl-CoA => (6Z,9Z)-octadecadienoyl-CoA + 2 H2O + NADP+  (cytosol)
   Genes: FADS2 or FADS1 or FADS3

2954. (reversible) (MAR03745_REV), EC 5.1.99.4
   NADP+ + oleoyl-CoA => H+ + NADPH + Trans,Cis-2,9-Octadecadienoyl Coenzyme A  (cytosol)

2955. NADH:ferricytochrome-b5 oxidoreductase (reversible) (MAR03992_REV), EC 1.6.2.2
   2 ferrocytochrome B5 + H+ + NAD+ => 2 ferricytochrome B5 + NADH  (cytosol)
   Genes: CYB5R4 or CYB5R3 or CYB5R1 or CYB5R2 or CYB5R5

2956. MAR02201, EC 2.3.1.199
   H+ + malonyl-CoA + stearoyl-CoA => 3-oxoeicosanoyl-CoA + CO2 + CoA  (cytosol)
   Genes: ELOVL5 or ELOVL1 or ELOVL4 or ELOVL3 or ELOVL7 or ELOVL6 or ELOVL2

2957. MAR02202, EC 1.1.1.330
   3-oxoeicosanoyl-CoA + H+ + NADPH => 3-hydroxyeicosanoyl-CoA + NADP+  (cytosol)
   Genes: HSD17B12

2958. MAR02203, EC 4.2.1.134
   3-hydroxyeicosanoyl-CoA => (2E)-eicosenoyl-CoA + H2O  (cytosol)
   Genes: HACD3 or HIGD2A or HACD1 or HACD4 or HACD2

2959. MAR02204, EC 1.3.1.93
   (2E)-eicosenoyl-CoA + H+ + NADPH => eicosanoyl-CoA + NADP+  (cytosol)
   Genes: TECR or TECRL

2960. MAR02292, EC 1.14.19.1
   H+ + NADPH + O2 + stearoyl-CoA => (13Z)-octadecenoyl-CoA + 2 H2O + NADP+  (cytosol)
   Genes: SCD or SCD5

2961. MAR02293, EC 1.14.19.1
   H+ + NADPH + O2 + stearoyl-CoA => cis-vaccenoyl-CoA + 2 H2O + NADP+  (cytosol)
   Genes: SCD or SCD5

2962. MAR02294, EC 1.14.19.1
   H+ + NADPH + O2 + stearoyl-CoA => 2 H2O + NADP+ + oleoyl-CoA  (cytosol)
   Genes: SCD or SCD5

2963. MAR02295, EC 1.14.19.1
   H+ + NADPH + O2 + stearoyl-CoA => (9E)-octadecenoyl-CoA + 2 H2O + NADP+  (cytosol)
   Genes: SCD or SCD5

2964. MAR02296, EC 1.14.19.1
   H+ + NADPH + O2 + stearoyl-CoA => (7Z)-octadecenoyl-CoA + 2 H2O + NADP+  (cytosol)
   Genes: SCD or SCD5

2965. MAR02190, EC 2.3.1.199
   H+ + malonyl-CoA + palmitoyl-CoA => 3-oxooctadecanoyl-CoA + CO2 + CoA  (cytosol)
   Genes: ELOVL5 or ELOVL1 or ELOVL4 or ELOVL3 or ELOVL7 or ELOVL6 or ELOVL2

2966. 3-hydroxyoctadecanoyl-CoA:NADP+ oxidoreductase (MAR02191), EC 1.1.1.330
   3-oxooctadecanoyl-CoA + H+ + NADPH => 3-hydroxyoctadecanoyl-CoA + NADP+  (cytosol)
   Genes: HSD17B12

2967. MAR02193, EC 4.2.1.134
   3-hydroxyoctadecanoyl-CoA => (2E)-octadecenoyl-CoA + H2O  (cytosol)
   Genes: HACD3 or HIGD2A or HACD1 or HACD4 or HACD2

2968. MAR02475, EC 2.3.1.199
   (6Z,9Z,12Z,15Z)-octadecatetraenoyl-CoA + H+ + malonyl-CoA => 3-keto-eicosa-8,11,14,17-all-cis-tetraenoyl-CoA + CO2 + CoA  (cytosol)
   Genes: ELOVL5 or ELOVL1 or ELOVL4 or ELOVL3 or ELOVL7 or ELOVL6 or ELOVL2

2969. MAR02478, EC 1.1.1.330
   3-keto-eicosa-8,11,14,17-all-cis-tetraenoyl-CoA + H+ + NADPH => 3(S)-hydroxy-all-cis-8,11,14,17-eicosatetraenoyl-CoA + NADP+  (cytosol)
   Genes: HSD17B12

2970. MAR02480, EC 4.2.1.134
   3(S)-hydroxy-all-cis-8,11,14,17-eicosatetraenoyl-CoA => eicosa-(2E,8Z,11Z,14Z,17Z)-pentaenoyl-CoA + H2O  (cytosol)
   Genes: HACD3 or HIGD2A or HACD1 or HACD4 or HACD2

2971. MAR02482, EC 1.3.1.93
   eicosa-(2E,8Z,11Z,14Z,17Z)-pentaenoyl-CoA + H+ + NADPH => (8Z,11Z,14Z,17Z)-eicosatetraenoyl-CoA + NADP+  (cytosol)
   Genes: TECR or TECRL

2972. MAR02515, EC 2.3.1.199
   (8Z,11Z,14Z,17Z)-eicosatetraenoyl-CoA + H+ + malonyl-CoA => 3-oxo-docosa-10,13,16,19-all-cis-tetraenoyl-CoA + CO2 + CoA  (cytosol)
   Genes: ELOVL5 or ELOVL1 or ELOVL4 or ELOVL3 or ELOVL7 or ELOVL6 or ELOVL2

2973. MAR02516, EC 1.1.1.330
   3-oxo-docosa-10,13,16,19-all-cis-tetraenoyl-CoA + H+ + NADPH => 3(S)-hydroxy-docosa-10,13,16,19-all-cis-tetraenoyl-CoA + NADP+  (cytosol)
   Genes: HSD17B12

2974. MAR02518, EC 4.2.1.134
   3(S)-hydroxy-docosa-10,13,16,19-all-cis-tetraenoyl-CoA => H2O + trans,cis,cis,cis,cis-2,10,13,16,19-docosapentaenoyl-CoA  (cytosol)
   Genes: HACD3 or HIGD2A or HACD1 or HACD4 or HACD2

2975. MAR02520, EC 1.3.1.93
   H+ + NADPH + trans,cis,cis,cis,cis-2,10,13,16,19-docosapentaenoyl-CoA => 10,13,16,19-docosatetraenoyl-CoA + NADP+  (cytosol)
   Genes: TECR or TECRL

2976. MAR02530, EC 2.3.1.199
   H+ + linolenoyl-CoA + malonyl-CoA => 3-oxoeicosa-cis,cis,cis-11,14,17-trienoyl-CoA + CO2 + CoA  (cytosol)
   Genes: ELOVL5 or ELOVL1 or ELOVL4 or ELOVL3 or ELOVL7 or ELOVL6 or ELOVL2

2977. MAR02533, EC 1.1.1.330
   3-oxoeicosa-cis,cis,cis-11,14,17-trienoyl-CoA + H+ + NADPH => (3S)-hydroxy-eicosa-cis,cis,cis-11,14,17-trienoyl-CoA + NADP+  (cytosol)
   Genes: HSD17B12

2978. MAR02535, EC 4.2.1.134
   (3S)-hydroxy-eicosa-cis,cis,cis-11,14,17-trienoyl-CoA => H2O + trans,cis,cis,cis-2,11,14,17-eicosatetraenoyl-CoA  (cytosol)
   Genes: HACD3 or HIGD2A or HACD1 or HACD4 or HACD2

2979. MAR02537, EC 1.3.1.93
   H+ + NADPH + trans,cis,cis,cis-2,11,14,17-eicosatetraenoyl-CoA => (11Z,14Z,17Z)-eicosatrienoyl-CoA + NADP+  (cytosol)
   Genes: TECR or TECRL

2980. malonyl-CoA carboxy-lyase (acetyl-CoA-forming) (MAR04105), EC 4.1.1.9
   H+ + malonyl-CoA => acetyl-CoA + CO2  (cytosol)
   Genes: MLYCD

2981. acetyl-CoA:putrescine N-acetyltransferase (MAR08603), EC 2.3.1.57
   acetyl-CoA + putrescine => CoA + H+ + N-acetylputrescine  (cytosol)
   Genes: SAT1 or SAT2

2982. N-Acetylputrescine:oxygen oxidoreductase(deaminating)(flavin-containing) (MAR08604), EC 1.4.3.4
   H2O + N-acetylputrescine + O2 => H+ + H2O2 + N4-acetylaminobutanal + NH3  (cytosol)
   Genes: AOC1 or MAOB or AOC3 or AOC2 or MAOA

2983. N4-Acetylaminobutanal:NAD+ oxidoreductase (MAR08605), EC 1.2.1.3
   H2O + N4-acetylaminobutanal + NAD+ => 4-acetamidobutanoate + 2 H+ + NADH  (cytosol)
   Genes: ALDH3A2 or ALDH2 or ALDH1B1 or ALDH9A1 or ALDH7A1

2984. Acetyl-CoA:histone acetyltransferase (reversible) (MAR09495_REV), EC 2.3.1.48
   acetyl-CoA + histone-L-lysine => CoA + H+ + histone-N6-acetyl-L-lysine  (cytosol)
   Genes: (CREBBP and NCOA3) or KAT6A or NCOA1 or EP300 or KAT8 or KAT2A or KAT2B or GTF3C4 or HAT1 or CDY2B or ELP3 or CLOCK or KAT7 or KAT6B or CDY1 or CDY1B or KAT5 or CDY2A or OGA

2985. Acetyl-CoA:histone acetyltransferase (MAR09495), EC 2.3.1.48
   CoA + H+ + histone-N6-acetyl-L-lysine => acetyl-CoA + histone-L-lysine  (cytosol)
   Genes: (CREBBP and NCOA3) or KAT6A or NCOA1 or EP300 or KAT8 or KAT2A or KAT2B or GTF3C4 or HAT1 or CDY2B or ELP3 or CLOCK or KAT7 or KAT6B or CDY1 or CDY1B or KAT5 or CDY2A or OGA

2986. Acetyl-CoA:arylamine N-acetyltransferase (reversible) (MAR09527_REV), EC 2.3.1.5
   acetyl-CoA + aniline => acetanilide + CoA  (cytosol)
   Genes: NAT2 or NAT1

2987. Acetyl-CoA:arylamine N-acetyltransferase (MAR09527), EC 2.3.1.5
   acetanilide + CoA => acetyl-CoA + aniline  (cytosol)
   Genes: NAT2 or NAT1

2988. acetylation of cysteine-conjugate-acetaminophen in hepatocytes (MAR12559)
   acetyl-CoA + cysteine-conjugate-acetaminophen => CoA + H+ + acetaminophen-mercapturate-conjugate/N-acetyl-cysteine-acetaminophen  (cytosol)

2989. N1-acetylspermidine:oxygen oxidoreductase (3-acetamidopropanal-forming) (MAR06961), EC 1.5.3.13, 1.5.3.16
   H2O + N1-acetylspermidine + O2 => acetamidopropanal + H2O2 + putrescine  (cytosol)
   Genes: SMOX or PAOX

2990. Putrescine:oxygen oxidoreductase (deaminating) (MAR08606), EC 1.4.3.22
   H2O + O2 + putrescine => 4-aminobutanal + H+ + H2O2 + NH3  (cytosol)
   Genes: AOC1 or AOC2

2991. MAR02527
   4-aminobutanal => 1-pyrroline + H2O  (cytosol)

2992. (reversible) (MAR02527_REV)
   1-pyrroline + H2O => 4-aminobutanal  (cytosol)

2993. 4-aminobutanal:NAD+ 1-oxidoreductase (MAR04689), EC 1.2.1.19
   4-aminobutanal + H2O + NAD+ => 4-aminobutyrate + 2 H+ + NADH  (cytosol)
   Genes: ALDH9A1

2994. N1-acetylspermine:oxygen oxidoreductase (3-acetamidopropanal-forming) (MAR06958), EC 1.5.3.13, 1.5.3.16
   H2O + N1-acetylspermine + O2 => acetamidopropanal + H2O2 + spermidine  (cytosol)
   Genes: SMOX or PAOX

2995. MAR06941, EC 1.4.3.6, 1.4.3.21, 1.4.3.22
   H2O + O2 + spermidine => H+ + H2O2 + NH3 + spermidine monoaldehyde 1  (cytosol)
   Genes: AOC1 or AOC3 or AOC2

2996. MAR06947, EC 1.4.3.6, 1.4.3.21, 1.4.3.22
   H2O + O2 + spermidine monoaldehyde 1 => H+ + H2O2 + NH3 + spermidine dialdehyde  (cytosol)
   Genes: AOC1 or AOC3 or AOC2

2997. MAR06953, EC 1.2.1.-
   H2O + NAD+ + spermidine monoaldehyde 1 => 2 H+ + NADH + putreanine  (cytosol)
   Genes: FAR2 or ALDH8A1 or FAR1

2998. MAR06944, EC 1.4.3.6, 1.4.3.21, 1.4.3.22
   H2O + O2 + spermidine => H+ + H2O2 + NH3 + spermidine monoaldehyde 2  (cytosol)
   Genes: AOC1 or AOC3 or AOC2

2999. MAR06950, EC 1.4.3.6, 1.4.3.21, 1.4.3.22
   H2O + O2 + spermidine monoaldehyde 2 => H+ + H2O2 + NH3 + spermidine dialdehyde  (cytosol)
   Genes: AOC1 or AOC3 or AOC2

3000. MAR06954, EC 1.2.1.-
   H2O + NAD+ + spermidine monoaldehyde 2 => 2 H+ + isoputreanine + NADH  (cytosol)
   Genes: FAR2 or ALDH8A1 or FAR1

3001. spermidine:NAD+ oxidoreductase (reversible) (MAR06965_REV), EC 2.5.1.46
   NAD+ + spermidine => dehydrospermidine + H+ + NADH  (cytosol)
   Genes: DHPS

3002. (reversible) (MAR06966_REV), EC 2.5.1.46
   dehydrospermidine => 1,3-diaminopropane + 1-pyrroline  (cytosol)
   Genes: DHPS

3003. MAR06967, EC 2.5.1.46
   1,3-diaminopropane + deoxyhypusine => lysine + spermidine  (cytosol)
   Genes: DHPS

3004. spermidine:(acceptor) oxidoreductase (MAR07991)
   H2O + O2 + spermidine => 1,3-diaminopropane + 4-aminobutanal + H2O2  (cytosol)

3005. MAR07992, EC 1.4.3.6, 1.4.3.21, 1.4.3.22
   1,3-diaminopropane + H2O + O2 => 3-amino-propanal + H+ + H2O2 + NH3  (cytosol)
   Genes: AOC1 or AOC3 or AOC2

3006. MAR07993, EC 1.2.1.3
   3-amino-propanal + H2O + NAD+ => beta-alanine + 2 H+ + NADH  (cytosol)
   Genes: ALDH3A2 or ALDH2 or ALDH1B1 or ALDH9A1 or ALDH7A1